# Metabolic pathways - Burkholderia vietnamiensis G4 (part 8 of 10)
KEGG pathway bvi01100
Organism: Burkholderia vietnamiensis G4 (Prokaryotes > Bacteria > Betaproteobacteria > Burkholderia)
Projected from a reference pathway through KEGG orthologs, so not all of it need apply to this organism.

## Further reactions
* dGTP <=> Deoxyguanosine. dGTP + H2O <=> Deoxyguanosine + Triphosphate (R01856, EC 3.1.5.1). Catalysed by dGTPase: Bcep1808_0261, Bcep1808_0376.
* Deoxyguanosine <=> dGMP. dGMP + H2O <=> Deoxyguanosine + Orthophosphate (R01968, EC 3.1.3.5). Catalysed by 5'/3'-nucleotidase: Bcep1808_1750.
* Dihydrofolate <=> Folate. Dihydrofolate + NAD+ <=> Folate + NADH + H+ (R02235, EC 1.5.1.3). Catalysed by dihydrofolate reductase: Bcep1808_1002.
* Folate <=> Tetrahydrofolate. Tetrahydrofolate + 2 NAD+ <=> Folate + 2 NADH + 2 H+ (R00937, EC 1.5.1.3). Catalysed by dihydrofolate reductase: Bcep1808_1002.
* Tetrahydrofolate <=> 10-Formyltetrahydrofolate. 10-Formyltetrahydrofolate + H2O <=> Formate + Tetrahydrofolate (R00944, EC 3.5.1.10). Catalysed by formyltetrahydrofolate deformylase: Bcep1808_2886, Bcep1808_3412.
* Folinic acid <=> 5,10-Methenyltetrahydrofolate. ATP + Folinic acid + H+ <=> ADP + Orthophosphate + 5,10-Methenyltetrahydrofolate (R02301, EC 6.3.3.2). Catalysed by 5-formyltetrahydrofolate cyclo-ligase: Bcep1808_3120.
* Tetrahydrofolate <=> 10-Formyltetrahydrofolate. L-Methionyl-tRNA + 10-Formyltetrahydrofolate <=> Tetrahydrofolate + N-Formylmethionyl-tRNA (R03940, EC 2.1.2.9). Catalysed by methionyl-tRNA formyltransferase: Bcep1808_1788, Bcep1808_3285.
* Tetrahydrofolate <=> 5,10-Methenyltetrahydrofolate. 5'-Phosphoribosylglycinamide + 5,10-Methenyltetrahydrofolate + H2O <=> 5'-Phosphoribosyl-N-formylglycinamide + Tetrahydrofolate (R04326, EC 2.1.2.2). Catalysed by phosphoribosylglycinamide formyltransferase 1: Bcep1808_2588.
* Folate <=> Tetrahydrofolate. Tetrahydrofolate + 2 NADP+ <=> Folate + 2 NADPH + 2 H+ (R00940, EC 1.5.1.3). Catalysed by dihydrofolate reductase: Bcep1808_1002.
* Dihydrofolate <=> Folate. Dihydrofolate + NADP+ <=> Folate + NADPH + H+ (R02236, EC 1.5.1.3). Catalysed by dihydrofolate reductase: Bcep1808_1002.
* L-Methionine <=> Methanethiol. O-Acetyl-L-homoserine + Methanethiol <=> L-Methionine + Acetate (R00651, EC 2.5.1.49). Catalysed by O-acetylhomoserine (thiol)-lyase: Bcep1808_4104.
* Methanethiol <=> Hydrogen sulfide. Methanethiol + Oxygen + H2O <=> Hydrogen sulfide + Formaldehyde + Hydrogen peroxide (R01851, EC 1.8.3.4). Catalysed by methanethiol oxidase: Bcep1808_2695.
* Thiosulfate <=> Sulfite. Thiosulfate + Cyanide ion <=> Sulfite + Thiocyanate (R01931, EC 2.8.1.1). Catalysed by thiosulfate/3-mercaptopyruvate sulfurtransferase: Bcep1808_4252.
* P1,P4-Bis(5'-adenosyl)tetraphosphate <=> ADP. P1,P4-Bis(5'-adenosyl)tetraphosphate + H2O <=> 2 ADP (R00125, EC 3.6.1.41). Catalysed by bis(5'-nucleosyl)-tetraphosphatase (symmetrical): Bcep1808_0804.
* AMP <=> Adenine. AMP + H2O <=> Adenine + D-Ribose 5-phosphate (R00182, EC 3.2.2.4). Catalysed by AMP nucleosidase: Bcep1808_4245.
* AMP <=> Adenosine. ATP + Adenosine <=> ADP + AMP (R00185, EC 2.7.1.20). Catalysed by adenosine kinase: Bcep1808_0575.
* Adenosine <=> Adenine. Adenosine + Orthophosphate <=> Adenine + alpha-D-Ribose 1-phosphate (R01561, EC 2.4.2.1). Catalysed by purine-nucleoside/S-methyl-5'-thioadenosine phosphorylase / adenosine deaminase: Bcep1808_1719; purine/pyrimidine-nucleoside phosphorylase: Bcep1808_5077.
* AMP <=> Adenine. AMP + Diphosphate <=> Adenine + 5-Phospho-alpha-D-ribose 1-diphosphate (R00190, EC 2.4.2.7). Catalysed by adenine phosphoribosyltransferase: Bcep1808_2889.
* 3',5'-Cyclic AMP <=> AMP. 3',5'-Cyclic AMP + H2O <=> AMP (R00191, EC 3.1.4.53). Catalysed by 3',5'-cyclic-AMP phosphodiesterase: Bcep1808_1138.
* dATP <=> dADP. dATP + Pyruvate <=> dADP + Phosphoenolpyruvate (R01138, EC 2.7.1.40). Catalysed by pyruvate kinase: Bcep1808_2742.
* dADP <=> dAMP. ATP + dAMP <=> ADP + dADP (R01547, EC 2.7.4.3). Catalysed by adenylate kinase: Bcep1808_2641.
* dAMP <=> Deoxyadenosine. dAMP + H2O <=> Deoxyadenosine + Orthophosphate (R02088, EC 3.1.3.5). Catalysed by 5'/3'-nucleotidase: Bcep1808_1750.
* Methanesulfonic acid <=> Sulfite. Methanesulfonic acid + Reduced FMN + Oxygen <=> FMN + Sulfite + H2O + Formaldehyde (R10206, EC 1.14.14.34, 1.14.14.5). Catalysed by FMN reductase: Bcep1808_3476, Bcep1808_4927; alkanesulfonate monooxygenase: Bcep1808_1526, Bcep1808_4824, Bcep1808_4937.
* L-Methionine <=> L-Methionine S-oxide. L-Methionine + Thioredoxin disulfide + H2O <=> L-Methionine S-oxide + Thioredoxin (R02025, EC 1.8.4.14). Catalysed by L-methionine (R)-S-oxide reductase: Bcep1808_1068.
* Cob(I)yrinate a,c diamide <=> Adenosyl cobyrinate a,c diamide. Cob(I)yrinate a,c diamide + ATP <=> Adenosyl cobyrinate a,c diamide + Triphosphate (R05220, EC 2.5.1.17). Catalysed by cob(I)alamin adenosyltransferase: Bcep1808_0697; cob(I)alamin adenosyltransferase: Bcep1808_1597.
* 1-(5'-Phosphoribosyl)-5-amino-4-imidazolecarboxamide <=> 5-Amino-4-imidazolecarboxyamide. 1-(5'-Phosphoribosyl)-5-amino-4-imidazolecarboxamide + Diphosphate <=> 5-Amino-4-imidazolecarboxyamide + 5-Phospho-alpha-D-ribose 1-diphosphate (R04378, EC 2.4.2.7). Catalysed by adenine phosphoribosyltransferase: Bcep1808_2889.
* Hypoxanthine <=> Adenine. Adenine + H2O <=> Hypoxanthine + Ammonia (R01244, EC 3.5.4.2). Catalysed by adenine deaminase: Bcep1808_0939.
* IMP <=> Hypoxanthine. IMP + Diphosphate <=> Hypoxanthine + 5-Phospho-alpha-D-ribose 1-diphosphate (R01132, EC 2.4.2.8). Catalysed by hypoxanthine phosphoribosyltransferase: Bcep1808_0565.
* Dimethylallyl diphosphate <=> tRNA containing 6-isopentenyladenosine. Dimethylallyl diphosphate + tRNA adenine <=> Diphosphate + tRNA containing 6-isopentenyladenosine (R01122, EC 2.5.1.75). Catalysed by tRNA dimethylallyltransferase: Bcep1808_0723.
* 3-Methyl-2-oxobutanoic acid <=> L-Valine. L-Valine + Pyruvate <=> 3-Methyl-2-oxobutanoic acid + L-Alanine (R01215, EC 2.6.1.66). Catalysed by alanine-synthesizing transaminase: Bcep1808_1782.
* alpha-D-Glucose <=> D-Fructose (R00878, EC 5.3.1.5). Catalysed by xylose isomerase: Bcep1808_6451.
* D-Fructose <=> D-Fructose 6-phosphate. ATP + D-Fructose <=> ADP + D-Fructose 6-phosphate (R00760, EC 2.7.1.4). Catalysed by fructokinase: Bcep1808_2711, Bcep1808_3062.
* D-Fructose 1-phosphate <=> Glycerone phosphate. D-Fructose 1-phosphate <=> Glycerone phosphate + D-Glyceraldehyde (R02568, EC 4.1.2.13). Catalysed by fructose-bisphosphate aldolase, class II: Bcep1808_2741.
* D-Mannose <=> D-Mannose 6-phosphate. Protein N(pi)-phospho-L-histidine + D-Mannose <=> Protein histidine + D-Mannose 6-phosphate (R02630, EC 2.7.1.191). Catalysed by mannose PTS system EIIA component: Bcep1808_2962.
* alpha-D-Glucose <=> beta-D-Glucose (R01602, EC 5.1.3.3). Catalysed by aldose 1-epimerase: Bcep1808_0600, Bcep1808_5646, Bcep1808_6453.
* beta-D-Glucose <=> beta-D-Glucose 6-phosphate. ATP + beta-D-Glucose <=> ADP + beta-D-Glucose 6-phosphate (R01600, EC 2.7.1.2). Catalysed by glucokinase: Bcep1808_0881.
* CTP <=> CMP. CTP + H2O <=> CMP + Diphosphate (R00515, EC 3.6.1.-). Catalysed by nucleoside triphosphate pyrophosphatase: Bcep1808_2385.
* CMP <=> Cytidine. CMP + H2O <=> Cytidine + Orthophosphate (R00511, EC 3.1.3.5). Catalysed by 5'/3'-nucleotidase: Bcep1808_1750.
* Uracil <=> Cytosine. Cytosine + H2O <=> Uracil + Ammonia (R00974, EC 3.5.4.1). Catalysed by cytosine/creatinine deaminase: Bcep1808_4874.
* Cytidine <=> Cytosine. Cytidine + Orthophosphate <=> Cytosine + alpha-D-Ribose 1-phosphate (R02296, EC 2.4.2.2). Catalysed by purine/pyrimidine-nucleoside phosphorylase: Bcep1808_5077.
* CDP <=> CMP. ATP + CMP <=> ADP + CDP (R00512, EC 2.7.4.25). Catalysed by CMP/dCMP kinase: Bcep1808_0967.
* dCTP <=> dUTP. dCTP + H2O <=> dUTP + Ammonia (R02325, EC 3.5.4.13). Catalysed by dCTP deaminase: Bcep1808_2517.
* dUDP <=> dUMP. ATP + dUMP <=> ADP + dUDP (R02098, EC 2.7.4.9). Catalysed by dTMP kinase: Bcep1808_1817.
* D-Lysine <=> 6-Amino-2-oxohexanoate. D-Lysine + 2-Oxo acid <=> 6-Amino-2-oxohexanoate + D-Amino acid (R02851, EC 2.6.1.21). Catalysed by D-alanine transaminase: Bcep1808_2988.
* L-Pipecolate <=> Delta1-Piperideine-2-carboxylate. L-Pipecolate + NAD+ <=> Delta1-Piperideine-2-carboxylate + NADH + H+ (R02201, EC 1.5.1.1). Catalysed by 1-piperideine-2-carboxylate/1-pyrroline-2-carboxylate reductase [NAD(P)H]: Bcep1808_4889, Bcep1808_6676.
* L-Serine <=> D-Serine (R00589, EC 5.1.1.10). Catalysed by amino-acid racemase: Bcep1808_2223.
* D-Serine <=> Pyruvate. D-Serine <=> Pyruvate + Ammonia (R00221, EC 4.3.1.18). Catalysed by D-serine dehydratase: Bcep1808_2847, Bcep1808_3327.
* L-Serine <=> Dehydroalanine. L-Serine <=> Dehydroalanine + H2O (R00590, EC 4.3.1.17). Catalysed by L-serine dehydratase: Bcep1808_0147, Bcep1808_3460, Bcep1808_7031; L-serine/L-threonine ammonia-lyase: Bcep1808_1213.
* L-Serine <=> 5,10-Methylenetetrahydromethanopterin. L-Serine + 5,6,7,8-Tetrahydromethanopterin <=> 5,10-Methylenetetrahydromethanopterin + Glycine + H2O (R09099, EC 2.1.2.1). Catalysed by glycine hydroxymethyltransferase: Bcep1808_0738, Bcep1808_3423, Bcep1808_3948, Bcep1808_7032.
* D-Glycerate <=> 2-Hydroxy-3-oxopropanoate. D-Glycerate + NAD+ <=> 2-Hydroxy-3-oxopropanoate + NADH + H+ (R01745, EC 1.1.1.60). Catalysed by 2-hydroxy-3-oxopropionate reductase: Bcep1808_1804.
* D-Glycerate <=> 2-Hydroxy-3-oxopropanoate. D-Glycerate + NADP+ <=> 2-Hydroxy-3-oxopropanoate + NADPH + H+ (R01747, EC 1.1.1.60). Catalysed by 2-hydroxy-3-oxopropionate reductase: Bcep1808_1804.
* N-Acetyl-D-glucosamine <=> N-Acetyl-alpha-D-glucosamine 1-phosphate. N-Acetyl-D-glucosamine + ATP <=> N-Acetyl-alpha-D-glucosamine 1-phosphate + ADP (R08968, EC 2.7.1.162, 2.7.1.-). Catalysed by N-acetylmuramate 1-kinase: Bcep1808_2813.
* Chitobiose <=> N-Acetyl-D-glucosamine. Chitobiose + H2O <=> 2 N-Acetyl-D-glucosamine (R00022, EC 3.2.1.52). Catalysed by beta-N-acetylhexosaminidase: Bcep1808_1058; hexosaminidase: Bcep1808_2924.
* Uroporphyrinogen I <=> Coproporphyrinogen I. Uroporphyrinogen I <=> Coproporphyrinogen I + 4 CO2 (R04972, EC 4.1.1.37). Catalysed by uroporphyrinogen decarboxylase: Bcep1808_0120.
* Protoporphyrin <=> Magnesium protoporphyrin. ATP + Protoporphyrin + Magnesium cation + H2O <=> ADP + Orthophosphate + Magnesium protoporphyrin + 2 H+ (R03877, EC 6.6.1.1). Catalysed by magnesium chelatase subunit I: Bcep1808_1603.
* Heme <=> Heme O. Heme + H2O + trans,trans-Farnesyl diphosphate <=> Heme O + Diphosphate (R07411, EC 2.5.1.141). Catalysed by heme o synthase: Bcep1808_2937.
* Heme O <=> Heme A. Heme O + H2O + 2 Acceptor <=> Heme A + 2 Reduced acceptor (R07412, EC 1.17.99.9). Catalysed by heme a synthase: Bcep1808_2938.
* L-Proline <=> 1-Pyrroline-2-carboxylate. L-Proline + NAD+ <=> 1-Pyrroline-2-carboxylate + NADH + H+ (R01246, EC 1.5.1.1). Catalysed by 1-piperideine-2-carboxylate/1-pyrroline-2-carboxylate reductase [NAD(P)H]: Bcep1808_4889, Bcep1808_6676.
* L-Proline <=> 1-Pyrroline-2-carboxylate. L-Proline + NADP+ <=> 1-Pyrroline-2-carboxylate + NADPH + H+ (R01249, EC 1.5.1.1). Catalysed by 1-piperideine-2-carboxylate/1-pyrroline-2-carboxylate reductase [NAD(P)H]: Bcep1808_4889, Bcep1808_6676.
* Hydroxyproline <=> L-1-Pyrroline-3-hydroxy-5-carboxylate. Hydroxyproline + NAD+ <=> L-1-Pyrroline-3-hydroxy-5-carboxylate + NADH + H+ (R03291, EC 1.5.1.2). Catalysed by pyrroline-5-carboxylate reductase: Bcep1808_0691.
* Hydroxyproline <=> L-1-Pyrroline-3-hydroxy-5-carboxylate. Hydroxyproline + NADP+ <=> L-1-Pyrroline-3-hydroxy-5-carboxylate + NADPH + H+ (R03293, EC 1.5.1.2). Catalysed by pyrroline-5-carboxylate reductase: Bcep1808_0691.
* alpha-D-Ribose 1-phosphate <=> D-Ribose 5-phosphate (R01057, EC 5.4.2.2). Catalysed by phosphomannomutase / phosphoglucomutase: Bcep1808_0826, Bcep1808_6499.
* UMP <=> UTP. UTP + H2O <=> UMP + Diphosphate (R00662, EC 3.6.1.-). Catalysed by nucleoside triphosphate pyrophosphatase: Bcep1808_2385.
* UMP <=> Uridine. UMP + H2O <=> Uridine + Orthophosphate (R00963, EC 3.1.3.5). Catalysed by 5'/3'-nucleotidase: Bcep1808_1750.
* UMP <=> Uracil. UMP + Diphosphate <=> Uracil + 5-Phospho-alpha-D-ribose 1-diphosphate (R00966, EC 2.4.2.9). Catalysed by uracil phosphoribosyltransferase: Bcep1808_2378; pyrimidine operon attenuation protein / uracil phosphoribosyltransferase: Bcep1808_0800.
* Thiamin diphosphate <=> Thiamin monophosphate. Thiamin diphosphate + H2O <=> Thiamin monophosphate + Orthophosphate (R00615, EC 3.6.1.-). Catalysed by ribosome biogenesis GTPase / thiamine phosphate phosphatase: Bcep1808_0996.
* Thiamin diphosphate <=> Thiamin triphosphate. Thiamin diphosphate + ADP <=> Thiamin triphosphate + AMP (R11319, EC 2.7.4.3). Catalysed by adenylate kinase: Bcep1808_2641.
* 1-Phosphatidyl-D-myo-inositol <=> Inositol 1-phosphate. 1-Phosphatidyl-D-myo-inositol + H2O <=> Inositol 1-phosphate + 1,2-Diacyl-sn-glycerol (R03332, EC 3.1.4.3, 4.6.1.13). Catalysed by phospholipase C: Bcep1808_1084, Bcep1808_3044, Bcep1808_3698, Bcep1808_4878; 1-phosphatidylinositol phosphodiesterase: Bcep1808_5289.
* Inositol 1-phosphate <=> myo-Inositol. Inositol 1-phosphate + H2O <=> myo-Inositol + Orthophosphate (R01185, EC 3.1.3.25). Catalysed by myo-inositol-1(or 4)-monophosphatase: Bcep1808_1987.
* myo-Inositol <=> 2,4,6/3,5-Pentahydroxycyclohexanone. myo-Inositol + NAD+ <=> 2,4,6/3,5-Pentahydroxycyclohexanone + NADH + H+ (R01183, EC 1.1.1.18). Catalysed by myo-inositol 2-dehydrogenase / D-chiro-inositol 1-dehydrogenase: Bcep1808_1391.
* 2,4,6/3,5-Pentahydroxycyclohexanone <=> 3D-3,5/4-Trihydroxycyclohexane-1,2-dione. 2,4,6/3,5-Pentahydroxycyclohexanone <=> 3D-3,5/4-Trihydroxycyclohexane-1,2-dione + H2O (R02782, EC 4.2.1.44). Catalysed by inosose dehydratase: Bcep1808_1385.
* 3D-3,5/4-Trihydroxycyclohexane-1,2-dione <=> 5-Deoxy-D-glucuronate. 3D-3,5/4-Trihydroxycyclohexane-1,2-dione + H2O <=> 5-Deoxy-D-glucuronate (R08603, EC 3.7.1.22). Catalysed by 3D-(3,5/4)-trihydroxycyclohexane-1,2-dione acylhydrolase (decyclizing): Bcep1808_1386.
* 5-Deoxy-D-glucuronate <=> 2-Deoxy-5-keto-D-gluconic acid (R08503, EC 5.3.1.30). Catalysed by 5-deoxy-glucuronate isomerase: Bcep1808_1384.
* Menaquinone <=> Menaquinol. Menaquinone + H+ + NADH <=> Menaquinol + NAD+ (R02964, EC 1.6.5.2). Catalysed by NAD(P)H dehydrogenase (quinone): Bcep1808_4156; NAD(P)H dehydrogenase (quinone): Bcep1808_0297, Bcep1808_1416, Bcep1808_6491, Bcep1808_6600; NAD(P)H dehydrogenase (quinone): Bcep1808_3900.
* 4-Hydroxybenzoate <=> 3,4-Dihydroxybenzoate. 4-Hydroxybenzoate + Oxygen + NADPH + H+ <=> 3,4-Dihydroxybenzoate + NADP+ + H2O (R01298, EC 1.14.13.2). Catalysed by p-hydroxybenzoate 3-monooxygenase: Bcep1808_3744.
* 2-Polyprenyl-6-methoxyphenol <=> 2-Polyprenyl-6-methoxy-1,4-benzoquinone. 2-Polyprenyl-6-methoxyphenol + Oxygen <=> 2-Polyprenyl-6-methoxy-1,4-benzoquinone + H2O (R08773, EC 1.14.13.-). Catalysed by 2-octaprenyl-6-methoxyphenol hydroxylase: Bcep1808_0659.
* 2-Polyprenyl-6-methoxy-1,4-benzoquinone <=> 2-Polyprenyl-3-methyl-6-methoxy-1,4-benzoquinone. 2-Polyprenyl-6-methoxy-1,4-benzoquinone + S-Adenosyl-L-methionine <=> 2-Polyprenyl-3-methyl-6-methoxy-1,4-benzoquinone + S-Adenosyl-L-homocysteine (R08774). Catalysed by demethylmenaquinone methyltransferase / 2-methoxy-6-polyprenyl-1,4-benzoquinol methylase: Bcep1808_2838.
* 2-Polyprenyl-3-methyl-6-methoxy-1,4-benzoquinone <=> 2-Polyprenyl-3-methyl-5-hydroxy-6-methoxy-1,4-benzoquinone. 2-Polyprenyl-3-methyl-6-methoxy-1,4-benzoquinone + Reduced acceptor + Oxygen <=> 2-Polyprenyl-3-methyl-5-hydroxy-6-methoxy-1,4-benzoquinone + Acceptor + H2O (R08775, EC 1.14.13.-). Catalysed by 3-demethoxyubiquinol 3-hydroxylase: Bcep1808_0525.
* Links Ubiquinol and Ubiquinone. 2 Ubiquinol + Oxygen + 4 H+ <=> 2 Ubiquinone + 2 H2O + 4 H+ (R11325, EC 7.1.1.7). Catalysed by cytochrome bd ubiquinol oxidase subunit I: Bcep1808_2922, Bcep1808_3652, Bcep1808_3759, Bcep1808_5842, Bcep1808_6065; cytochrome bd ubiquinol oxidase subunit II: Bcep1808_2923, Bcep1808_3653, Bcep1808_3760, Bcep1808_5843, Bcep1808_6064.
* Links Ubiquinol and Ubiquinone. 2 Ubiquinol + Oxygen + 8 H+ <=> 2 Ubiquinone + 2 H2O + 8 H+ (R11335, EC 7.1.1.3). Catalysed by cytochrome o ubiquinol oxidase subunit II: Bcep1808_1973, Bcep1808_2823; cytochrome o ubiquinol oxidase subunit I: Bcep1808_1972, Bcep1808_2822.
* meso-2,6-Diaminoheptanedioate <=> UDP-N-acetylmuramoyl-L-alanyl-gamma-D-glutamyl-meso-2,6-diaminopimelate. ATP + UDP-N-acetylmuramoyl-L-alanyl-D-glutamate + meso-2,6-Diaminoheptanedioate <=> ADP + Orthophosphate + UDP-N-acetylmuramoyl-L-alanyl-gamma-D-glutamyl-meso-2,6-diaminopimelate (R02788, EC 6.3.2.13). Catalysed by UDP-N-acetylmuramoyl-L-alanyl-D-glutamate--2,6-diaminopimelate ligase: Bcep1808_0530.
* UDP-N-acetylmuramoyl-L-alanyl-gamma-D-glutamyl-meso-2,6-diaminopimelate <=> UDP-N-acetylmuramoyl-L-alanyl-D-glutamyl-6-carboxy-L-lysyl-D-alanyl-D-alanine. ATP + UDP-N-acetylmuramoyl-L-alanyl-gamma-D-glutamyl-meso-2,6-diaminopimelate + D-Alanyl-D-alanine <=> ADP + Orthophosphate + UDP-N-acetylmuramoyl-L-alanyl-D-glutamyl-6-carboxy-L-lysyl-D-alanyl-D-alanine (R04617, EC 6.3.2.10). Catalysed by UDP-N-acetylmuramoyl-tripeptide--D-alanyl-D-alanine ligase: Bcep1808_0531.
* UDP-N-acetylmuramoyl-L-alanyl-D-glutamyl-6-carboxy-L-lysyl-D-alanyl-D-alanine <=> Undecaprenyl-diphospho-N-acetylmuramoyl-L-alanyl-D-glutamyl-meso-2,6-diaminopimeloyl-D-alanyl-D-alanine. UDP-N-acetylmuramoyl-L-alanyl-D-glutamyl-6-carboxy-L-lysyl-D-alanyl-D-alanine + di-trans,poly-cis-Undecaprenyl phosphate <=> UMP + Undecaprenyl-diphospho-N-acetylmuramoyl-L-alanyl-D-glutamyl-meso-2,6-diaminopimeloyl-D-alanyl-D-alanine (R05630, EC 2.7.8.13). Catalysed by phospho-N-acetylmuramoyl-pentapeptide-transferase: Bcep1808_0532.
* Undecaprenyl-diphospho-N-acetylmuramoyl-L-alanyl-D-glutamyl-meso-2,6-diaminopimeloyl-D-alanyl-D-alanine <=> Undecaprenyl-diphospho-N-acetylmuramoyl-(N-acetylglucosamine)-L-alanyl-D-glutamyl-meso-2,6-diaminopimeloyl-D-alanyl-D-alanine. Undecaprenyl-diphospho-N-acetylmuramoyl-L-alanyl-D-glutamyl-meso-2,6-diaminopimeloyl-D-alanyl-D-alanine + UDP-N-acetyl-alpha-D-glucosamine <=> Undecaprenyl-diphospho-N-acetylmuramoyl-(N-acetylglucosamine)-L-alanyl-D-glutamyl-meso-2,6-diaminopimeloyl-D-alanyl-D-alanine + UDP (R05032, EC 2.4.1.227). Catalysed by UDP-N-acetylglucosamine--N-acetylmuramyl-(pentapeptide) pyrophosphoryl-undecaprenol N-acetylglucosamine transferase: Bcep1808_0535.
* D-Glucose <=> Sucrose. D-Glucose + Levan <=> Sucrose + Levan (R05140, EC 2.4.1.10). Catalysed by levansucrase: Bcep1808_4836.
* alpha,alpha-Trehalose <=> D-Glucose. alpha,alpha-Trehalose + H2O <=> 2 D-Glucose (R00010, EC 3.2.1.28). Catalysed by alpha,alpha-trehalase: Bcep1808_5353.
* UDP-glucose <=> alpha,alpha'-Trehalose 6-phosphate. UDP-glucose + alpha-D-Glucose 6-phosphate <=> UDP + alpha,alpha'-Trehalose 6-phosphate (R02737, EC 2.4.1.15). Catalysed by trehalose 6-phosphate synthase: Bcep1808_1076, Bcep1808_2483, Bcep1808_4994.
* alpha,alpha'-Trehalose 6-phosphate <=> alpha,alpha-Trehalose. alpha,alpha'-Trehalose 6-phosphate + H2O <=> alpha,alpha-Trehalose + Orthophosphate (R02778, EC 3.1.3.12). Catalysed by trehalose 6-phosphate phosphatase: Bcep1808_1075.
* UDP-glucose <=> Cellulose. UDP-glucose + Cellulose <=> UDP + Cellulose (R02889, EC 2.4.1.12). Catalysed by cellulose synthase (UDP-forming): Bcep1808_1355, Bcep1808_6502.
* Cellobiose <=> D-Glucose. Cellobiose + H2O <=> 2 D-Glucose (R00306, EC 3.2.1.21). Catalysed by beta-glucosidase: Bcep1808_4765.
* Cellodextrin <=> Cellobiose. Cellodextrin + (n-2) H2O <=> (n-2) D-Glucose + Cellobiose (R02887, EC 3.2.1.21). Catalysed by beta-glucosidase: Bcep1808_4765.
* beta-D-Glucoside <=> D-Glucose. beta-D-Glucoside + H2O <=> D-Glucose + ROH (R03527, EC 3.2.1.21). Catalysed by beta-glucosidase: Bcep1808_4765.
* D-Glucuronolactone <=> D-Glucarate. D-Glucuronolactone + NAD+ + 2 H2O <=> D-Glucarate + NADH + H+ (R02957, EC 1.2.1.3). Catalysed by aldehyde dehydrogenase (NAD+): Bcep1808_1698, Bcep1808_2504, Bcep1808_6409, Bcep1808_6589.
* D-Glucarate <=> 5-Dehydro-4-deoxy-D-glucarate. D-Glucarate <=> 5-Dehydro-4-deoxy-D-glucarate + H2O (R02752, EC 4.2.1.40). Catalysed by glucarate dehydratase: Bcep1808_0280, Bcep1808_1081.
* 5-Dehydro-4-deoxy-D-glucarate <=> 2,5-Dioxopentanoate. 5-Dehydro-4-deoxy-D-glucarate <=> 2,5-Dioxopentanoate + H2O + CO2 (R02279, EC 4.2.1.41). Catalysed by 5-dehydro-4-deoxyglucarate dehydratase: Bcep1808_3561.
* 5-Dehydro-4-deoxy-D-glucarate <=> 2-Hydroxy-3-oxopropanoate. 5-Dehydro-4-deoxy-D-glucarate <=> Pyruvate + 2-Hydroxy-3-oxopropanoate (R02754, EC 4.1.2.20). Catalysed by 2-dehydro-3-deoxyglucarate aldolase: Bcep1808_3200.
* D-Glucarate <=> 2-Dehydro-3-deoxy-D-glucarate. D-Glucarate <=> 2-Dehydro-3-deoxy-D-glucarate + H2O (R08056, EC 4.2.1.40). Catalysed by glucarate dehydratase: Bcep1808_0280, Bcep1808_1081.
* 2-Dehydro-3-deoxy-L-arabinonate <=> 2,5-Dioxopentanoate. 2-Dehydro-3-deoxy-L-arabinonate <=> 2,5-Dioxopentanoate + H2O (R02278, EC 4.2.1.43). Catalysed by 2-keto-3-deoxy-L-arabinonate dehydratase: Bcep1808_3834.
* L-Arabinose <=> L-Arabinono-1,4-lactone. L-Arabinose + NAD+ <=> L-Arabinono-1,4-lactone + NADH + H+ (R01757, EC 1.1.1.376). Catalysed by L-arabinose 1-dehydrogenase: Bcep1808_3835.
* L-Arabinono-1,4-lactone <=> L-Arabinonate. L-Arabinono-1,4-lactone + H2O <=> L-Arabinonate (R02526, EC 3.1.1.15). Catalysed by L-arabinonolactonase: Bcep1808_3839.
* L-Arabinonate <=> 2-Dehydro-3-deoxy-L-arabinonate. L-Arabinonate <=> 2-Dehydro-3-deoxy-L-arabinonate + H2O (R02522, EC 4.2.1.25). Catalysed by L-arabonate dehydrase: Bcep1808_3832.
* L-Arabinose <=> L-Arabinono-1,4-lactone. L-Arabinose + NADP+ <=> L-Arabinono-1,4-lactone + NADPH + H+ (R10787, EC 1.1.1.376). Catalysed by L-arabinose 1-dehydrogenase: Bcep1808_3835.
* O-Succinyl-L-homoserine <=> L-Homocysteine. O-Succinyl-L-homoserine + Hydrogen sulfide <=> L-Homocysteine + Succinate (R01288, EC 2.5.1.-). Catalysed by O-succinylhomoserine sulfhydrylase: Bcep1808_4470.
* Toluate <=> cis-1,2-Dihydroxy-4-methylcyclohexa-3,5-diene-1-carboxylate. Toluate + Oxygen + NADPH + H+ <=> cis-1,2-Dihydroxy-4-methylcyclohexa-3,5-diene-1-carboxylate + NADP+ (R05291, EC 1.14.12.-). Catalysed by benzoate/toluate 1,2-dioxygenase subunit alpha: Bcep1808_5825; benzoate/toluate 1,2-dioxygenase subunit beta: Bcep1808_5826; benzoate/toluate 1,2-dioxygenase reductase component: Bcep1808_5827.
* cis-1,2-Dihydroxy-4-methylcyclohexa-3,5-diene-1-carboxylate <=> 4-Methylcatechol. cis-1,2-Dihydroxy-4-methylcyclohexa-3,5-diene-1-carboxylate + NADP+ <=> 4-Methylcatechol + CO2 + NADPH + H+ (R05293, EC 1.3.1.67). Catalysed by dihydroxycyclohexadiene carboxylate dehydrogenase: Bcep1808_5828.
* Indole-3-acetaldehyde <=> Indole-3-acetate. Indole-3-acetaldehyde + NAD+ + H2O <=> Indole-3-acetate + NADH + H+ (R02678, EC 1.2.1.3). Catalysed by aldehyde dehydrogenase (NAD+): Bcep1808_1698, Bcep1808_2504, Bcep1808_6409, Bcep1808_6589.
* L-Tryptophan <=> (Indol-3-yl)acetamide. L-Tryptophan + Oxygen <=> (Indol-3-yl)acetamide + CO2 + H2O (R00679, EC 1.13.12.3). Catalysed by tryptophan 2-monooxygenase: Bcep1808_4425.
* (Indol-3-yl)acetamide <=> Indole-3-acetate. (Indol-3-yl)acetamide + H2O <=> Indole-3-acetate + Ammonia (R03096, EC 3.5.1.4, 3.5.1.-). Catalysed by amidase: Bcep1808_0235, Bcep1808_3326, Bcep1808_5212, Bcep1808_7170; indoleacetamide hydrolase: Bcep1808_4419.
* 3-Indoleacetonitrile <=> Indole-3-acetate. 3-Indoleacetonitrile + 2 H2O <=> Indole-3-acetate + Ammonia (R03093, EC 3.5.5.1). Catalysed by nitrilase: Bcep1808_0666, Bcep1808_6052.
* Phenylacetyl-CoA <=> Phenylacetic acid. Phenylacetyl-CoA + H2O <=> Phenylacetic acid + CoA (R09840, EC 3.1.2.-). Catalysed by acyl-CoA thioesterase: Bcep1808_0517.
* 3-Oxoadipyl-CoA <=> 3-Oxoadipate. Succinyl-CoA + 3-Oxoadipate <=> Succinate + 3-Oxoadipyl-CoA (R02990, EC 2.8.3.6). Catalysed by 3-oxoadipate CoA-transferase, alpha subunit: Bcep1808_3743; 3-oxoadipate CoA-transferase, beta subunit: Bcep1808_3742.
* 3,4-Dihydroxyphenylacetaldehyde <=> 3,4-Dihydroxyphenylacetate. 3,4-Dihydroxyphenylacetaldehyde + NAD+ + H2O <=> 3,4-Dihydroxyphenylacetate + NADH + H+ (R03300, EC 1.2.1.39). Catalysed by phenylacetaldehyde dehydrogenase: Bcep1808_5597.
* L-Formylkynurenine <=> Formylanthranilate. L-Formylkynurenine + H2O <=> Formylanthranilate + L-Alanine (R03936, EC 3.7.1.3). Catalysed by kynureninase: Bcep1808_2700.
* Formylanthranilate <=> Anthranilate. Formylanthranilate + H2O <=> Formate + Anthranilate (R00988, EC 3.5.1.9). Catalysed by arylformamidase: Bcep1808_2699.
* Anthranilate <=> L-Kynurenine. L-Kynurenine + H2O <=> Anthranilate + L-Alanine (R00987, EC 3.7.1.3). Catalysed by kynureninase: Bcep1808_2700.
* 3-Hydroxyanthranilate <=> Cinnavalininate. 2 3-Hydroxyanthranilate + 4 Oxygen <=> Cinnavalininate + 2 Superoxide + 2 Hydrogen peroxide + 2 H+ (R02670, EC 1.11.1.21, 1.11.1.6). Catalysed by catalase: Bcep1808_0024, Bcep1808_5733; catalase-peroxidase: Bcep1808_0687, Bcep1808_5214.
* Nicotinate D-ribonucleotide <=> Nicotinate. Nicotinate D-ribonucleotide + Diphosphate + ADP + Orthophosphate <=> Nicotinate + 5-Phospho-alpha-D-ribose 1-diphosphate + ATP + H2O + H+ (R01724, EC 6.3.4.21). Catalysed by nicotinate phosphoribosyltransferase: Bcep1808_1020.
* Nicotinate <=> Nicotinamide. Nicotinamide + H2O <=> Nicotinate + Ammonia (R01268, EC 3.5.1.19). Catalysed by nicotinamidase/pyrazinamidase: Bcep1808_1837.
* Nicotinate D-ribonucleotide <=> Nicotinate D-ribonucleoside. Nicotinate D-ribonucleotide + H2O <=> Nicotinate D-ribonucleoside + Orthophosphate (R03346, EC 3.1.3.5). Catalysed by 5'/3'-nucleotidase: Bcep1808_1750.
* NAD+ <=> NADP+. ATP + NAD+ <=> ADP + NADP+ (R00104, EC 2.7.1.23). Catalysed by NAD+ kinase: Bcep1808_0705.
* NAD+ <=> NADP+. NADPH + NAD+ + H+ <=> NADP+ + NADH + H+ (R13176, EC 7.1.1.1). Catalysed by proton-translocating NAD(P)+ transhydrogenase subunit alpha: Bcep1808_5641; proton-translocating NAD(P)+ transhydrogenase subunit beta: Bcep1808_5640.
* dGDP <=> dGTP. dGTP + Pyruvate <=> dGDP + Phosphoenolpyruvate (R01858, EC 2.7.1.40). Catalysed by pyruvate kinase: Bcep1808_2742.
* dGDP <=> dGMP. ATP + dGMP <=> ADP + dGDP (R02090, EC 2.7.4.8). Catalysed by guanylate kinase: Bcep1808_0916.
* dCDP <=> dCMP. ATP + dCMP <=> ADP + dCDP (R01665, EC 2.7.4.25). Catalysed by CMP/dCMP kinase: Bcep1808_0967.
* L-Alanine <=> Pyruvate. L-Alanine + NAD+ + H2O <=> Pyruvate + Ammonia + NADH + H+ (R00396, EC 1.4.1.1). Catalysed by alanine dehydrogenase: Bcep1808_4791.
* L-Alanine <=> D-Alanine (R00401, EC 5.1.1.1). Catalysed by alanine racemase: Bcep1808_1945, Bcep1808_4643, Bcep1808_6675.
* (1R,6S)-1,6-Dihydroxycyclohexa-2,4-diene-1-carboxylate <=> Benzoate. Benzoate + NADPH + H+ + Oxygen <=> (1R,6S)-1,6-Dihydroxycyclohexa-2,4-diene-1-carboxylate + NADP+ (R05622, EC 1.14.12.10). Catalysed by benzoate/toluate 1,2-dioxygenase subunit alpha: Bcep1808_5825; benzoate/toluate 1,2-dioxygenase subunit beta: Bcep1808_5826; benzoate/toluate 1,2-dioxygenase reductase component: Bcep1808_5827.
* 2,3-Dihydroxytoluene <=> 2-Hydroxy-6-keto-2,4-heptadienoate. 2,3-Dihydroxytoluene + Oxygen <=> 2-Hydroxy-6-keto-2,4-heptadienoate (R04089, EC 1.13.11.2). Catalysed by catechol 2,3-dioxygenase: Bcep1808_7600; catechol 2,3-dioxygenase: Bcep1808_5586.
* Formate <=> CO2. Formate + NAD+ <=> H+ + CO2 + NADH (R00519, EC 1.17.1.9). Catalysed by formate dehydrogenase major subunit: Bcep1808_0952, Bcep1808_4485, Bcep1808_4486; formate dehydrogenase iron-sulfur subunit: Bcep1808_0953, Bcep1808_4487; formate dehydrogenase subunit delta: Bcep1808_0951; formate dehydrogenase subunit gamma: Bcep1808_0954, Bcep1808_4488.
* Formate <=> Oxalate. Oxalate <=> Formate + CO2 (R00522, EC 4.1.1.2). Catalysed by oxalate decarboxylase: Bcep1808_5109.
* 4-Guanidinobutanamide <=> 4-Guanidinobutanoate. 4-Guanidinobutanamide + H2O <=> 4-Guanidinobutanoate + Ammonia (R03180, EC 3.5.1.4). Catalysed by amidase: Bcep1808_0235, Bcep1808_3326, Bcep1808_5212, Bcep1808_7170.
* 4-Guanidinobutanoate <=> 4-Aminobutanoate. 4-Guanidinobutanoate + H2O <=> 4-Aminobutanoate + Urea (R01990, EC 3.5.3.7). Catalysed by guanidinobutyrase: Bcep1808_3536.
* L-Arginine <=> D-Arginine (R00567, EC 5.1.1.10). Catalysed by amino-acid racemase: Bcep1808_2223.
* D-Arginine <=> 5-Guanidino-2-oxopentanoate. D-Arginine + 2-Oxo acid <=> 5-Guanidino-2-oxopentanoate + D-Amino acid (R02924, EC 2.6.1.21). Catalysed by D-alanine transaminase: Bcep1808_2988.
* L-Arginine <=> Octopine. Octopine + H2O + Acceptor <=> L-Arginine + Pyruvate + Reduced acceptor (R12707). Catalysed by octopine oxidase subunit A: Bcep1808_3402; octopine oxidase subunit B: Bcep1808_3404.
* Indole <=> L-Tryptophan. L-Serine + Indole <=> L-Tryptophan + H2O (R00674, EC 4.2.1.20). Catalysed by tryptophan synthase alpha chain: Bcep1808_4464; tryptophan synthase beta chain: Bcep1808_4462.
* 3-Dehydroshikimate <=> Shikimate. Shikimate + NAD+ <=> 3-Dehydroshikimate + NADH + H+ (R06847, EC 1.1.1.24). Catalysed by quinate/shikimate dehydrogenase (NAD+): Bcep1808_3551.
* Pyridoxal phosphate <=> Pyridoxamine phosphate. Pyridoxamine phosphate + H2O + Oxygen <=> Pyridoxal phosphate + Ammonia + Hydrogen peroxide (R00277, EC 1.4.3.5). Catalysed by pyridoxamine 5'-phosphate oxidase: Bcep1808_2662, Bcep1808_4018.
* Pyridoxamine phosphate <=> Pyridoxamine. ATP + Pyridoxamine <=> ADP + Pyridoxamine phosphate (R02493, EC 2.7.1.35). Catalysed by pyridoxine kinase: Bcep1808_1085.
* D-Glucono-1,5-lactone <=> D-Glucose. D-Glucose + Quinone <=> D-Glucono-1,5-lactone + Hydroquinone (R00305, EC 1.1.5.9). Catalysed by glucose dehydrogenase: Bcep1808_5084.
* D-Gluconic acid <=> 6-Phospho-D-gluconate. ATP + D-Gluconic acid <=> ADP + 6-Phospho-D-gluconate (R01737, EC 2.7.1.12). Catalysed by gluconokinase: Bcep1808_0631.
